A KEGG organism pathway
Organism: Campylobacter jejuni subsp. doylei 269.97 (Prokaryotes > Bacteria > Campylobacterota > Campylobacter)
Genes are placed on KEGG's reference pathway by orthology. The organism may not use every step.

Reaction sequence 1:
(1) Chorismate => 3-[(1-Carboxyvinyl)oxy]benzoate. Chorismate <=> 3-[(1-Carboxyvinyl)oxy]benzoate + H2O (R10666, EC 4.2.1.151). Catalysed by chorismate dehydratase: JJD26997_0440.
(2) 3-[(1-Carboxyvinyl)oxy]benzoate => 6-Amino-6-deoxyfutalosine. S-Adenosyl-L-methionine + 3-[(1-Carboxyvinyl)oxy]benzoate + H2O <=> 6-Amino-6-deoxyfutalosine + L-Methionine + HCO3- (R10667, EC 2.5.1.120). Catalysed by aminodeoxyfutalosine synthase: JJD26997_0282.
(3) 6-Amino-6-deoxyfutalosine => Dehypoxanthine futalosine. 6-Amino-6-deoxyfutalosine + H2O <=> Dehypoxanthine futalosine + Adenine (R10668, EC 3.2.2.30). Catalysed by adenosylhomocysteine/aminodeoxyfutalosine nucleosidase: mtnA (JJD26997_0124).
(4) Dehypoxanthine futalosine => Cyclic dehypoxanthine futalosine. Dehypoxanthine futalosine + S-Adenosyl-L-methionine <=> Cyclic dehypoxanthine futalosine + 5'-Deoxyadenosine + L-Methionine (R08588, EC 1.21.98.1). Catalysed by cyclic dehypoxanthinyl futalosine synthase: JJD26997_1477.
(5) Cyclic dehypoxanthine futalosine => 1,4-Dihydroxy-6-naphthoate. Cyclic dehypoxanthine futalosine <=> 1,4-Dihydroxy-6-naphthoate + Glycerone (R08589, EC 4.1.99.29). Catalysed by 5,8-dihydroxy-2-naphthoate synthase: JJD26997_2048.

Further reactions:
* 4-Hydroxybenzoate + all-trans-Polyprenyl diphosphate => 4-Hydroxy-3-polyprenylbenzoate. all-trans-Polyprenyl diphosphate + 4-Hydroxybenzoate <=> 4-Hydroxy-3-polyprenylbenzoate + Diphosphate (R05000, EC 2.5.1.39). Catalysed by 4-hydroxybenzoate polyprenyltransferase: JJD26997_0179.
* 2-Methoxy-6-all-trans-polyprenyl-1,4-benzoquinol => 5-Methoxy-2-methyl-3-(all-trans-polyprenyl)benzene-1,4-diol. S-Adenosyl-L-methionine + 2-Methoxy-6-all-trans-polyprenyl-1,4-benzoquinol <=> S-Adenosyl-L-homocysteine + 5-Methoxy-2-methyl-3-(all-trans-polyprenyl)benzene-1,4-diol (R09737, EC 2.1.1.201). Catalysed by demethylmenaquinone methyltransferase / 2-methoxy-6-polyprenyl-1,4-benzoquinol methylase: JJD26997_1638.
* Demethylmenaquinol => Menaquinol. Demethylmenaquinol + S-Adenosyl-L-methionine <=> Menaquinol + S-Adenosyl-L-homocysteine (R09736, EC 2.1.1.163). Catalysed by demethylmenaquinone methyltransferase / 2-methoxy-6-polyprenyl-1,4-benzoquinol methylase: JJD26997_1638.
* 4-Hydroxy-3-polyprenylbenzoate => 2-Polyprenylphenol. 2-Polyprenylphenol + CO2 <=> 4-Hydroxy-3-polyprenylbenzoate (R04985, EC 4.1.1.98). Catalysed by 4-hydroxy-3-polyprenylbenzoate decarboxylase: JJD26997_1384; flavin prenyltransferase: JJD26997_1244.
* 6-Amino-6-deoxyfutalosine => Futalosine. 6-Amino-6-deoxyfutalosine + H2O <=> Futalosine + Ammonia (R10695, EC 3.5.4.40). Catalysed by aminodeoxyfutalosine deaminase: JJD26997_0077.
* 2-Polyprenyl-6-methoxy-1,4-benzoquinone + S-Adenosyl-L-methionine <=> 2-Polyprenyl-3-methyl-6-methoxy-1,4-benzoquinone + S-Adenosyl-L-homocysteine (R08774). Catalysed by demethylmenaquinone methyltransferase / 2-methoxy-6-polyprenyl-1,4-benzoquinol methylase: JJD26997_1638.

This pathway is Ubiquinone and other terpenoid-quinone biosynthesis - Campylobacter jejuni subsp. doylei 269.97.
KEGG pathway cjd00130
Class: Metabolism > Metabolism of cofactors and vitamins

Modules complete in this genome:
* Menaquinone biosynthesis, modified futalosine pathway (M00931)
